Lipoic acid metabolism - Nocardioides sp. QY071
KEGG pathway nocq00785
Organism: Nocardioides sp. QY071 (Prokaryotes > Bacteria > Actinomycetota > Nocardioides)
Genes are placed on KEGG's reference pathway by orthology. The organism may not use every step.
Only part of this genome's gene assignments is listed here.
Class: Metabolism > Metabolism of cofactors and vitamins

Pyruvate oxidation, pyruvate => acetyl-CoA (module M00307, complete in this genome):
(1) Pyruvate + Thiamin diphosphate => 2-(alpha-Hydroxyethyl)thiamine diphosphate. Pyruvate + Thiamin diphosphate <=> 2-(alpha-Hydroxyethyl)thiamine diphosphate + CO2 (R00014, EC 1.2.4.1). Catalysed by pyruvate dehydrogenase E1 component subunit alpha: pdhA (QI633_12385); pyruvate dehydrogenase E1 component: aceE (QI633_09740), aceE (QI633_24040).
(2) 2-(alpha-Hydroxyethyl)thiamine diphosphate + Enzyme N6-(lipoyl)lysine <=> [Dihydrolipoyllysine-residue acetyltransferase] S-acetyldihydrolipoyllysine + Thiamin diphosphate (R03270, EC 1.2.4.1). Catalysed by pyruvate dehydrogenase E1 component subunit alpha: pdhA; pyruvate dehydrogenase E1 component: aceE.
(3) [Dihydrolipoyllysine-residue acetyltransferase] S-acetyldihydrolipoyllysine => Acetyl-CoA + Enzyme N6-(dihydrolipoyl)lysine. Acetyl-CoA + Enzyme N6-(dihydrolipoyl)lysine <=> CoA + [Dihydrolipoyllysine-residue acetyltransferase] S-acetyldihydrolipoyllysine (R02569, EC 2.3.1.12). Catalysed by pyruvate dehydrogenase E2 component (dihydrolipoyllysine-residue acetyltransferase): QI633_12375.
* Alternative to steps 1-3: Pyruvate => Acetyl-CoA. Pyruvate + CoA + NAD+ <=> Acetyl-CoA + CO2 + NADH + H+ (R00209, EC 1.2.1.104). Catalysed by pyruvate dehydrogenase E1 component subunit alpha: pdhA; pyruvate dehydrogenase E1 component: aceE; dihydrolipoyl dehydrogenase: lpdA (QI633_06420); pyruvate dehydrogenase E2 component (dihydrolipoyllysine-residue acetyltransferase): QI633_12375.
(4) Enzyme N6-(dihydrolipoyl)lysine <=> Enzyme N6-(lipoyl)lysine. Enzyme N6-(dihydrolipoyl)lysine + NAD+ <=> Enzyme N6-(lipoyl)lysine + NADH + H+ (R07618, EC 1.8.1.4). Catalysed by dihydrolipoyl dehydrogenase: lpdA.

Lipoic acid biosynthesis, plants and bacteria, octanoyl-ACP => dihydrolipoyl-E2/H (module M00881, complete in this genome):
(1) Octanoyl-[acp] => [Lipoyl-carrier protein E2]-N6-octanoyl-L-lysine. Octanoyl-[acp] + Lipoyl-carrier protein E2 <=> [Lipoyl-carrier protein E2]-N6-octanoyl-L-lysine + Acyl-carrier protein (R12427, EC 2.3.1.181). Catalysed by lipoyl(octanoyl) transferase: lipB (QI633_10810).
(2) [Lipoyl-carrier protein E2]-N6-octanoyl-L-lysine => Enzyme N6-(dihydrolipoyl)lysine. [Lipoyl-carrier protein E2]-N6-octanoyl-L-lysine + [Fe-S] cluster scaffold protein carrying a [4Fe-4S]2+ cluster + 2 S-Adenosyl-L-methionine + 2 Reduced [2Fe-2S] ferredoxin + 8 H+ <=> Enzyme N6-(dihydrolipoyl)lysine + [Fe-S] cluster scaffold protein + 2 Hydrogen sulfide + 4 Fe2+ + 2 L-Methionine + 2 5'-Deoxyadenosine + 2 Oxidized [2Fe-2S] ferredoxin (R12423, EC 2.8.1.8). Catalysed by lipoyl synthase: lipA (QI633_10345), lipA (QI633_10805).
(3) From the substrate of step 1: Octanoyl-[acp] => [Glycine cleavage system H]-N6-octanoyl-L-lysine. Octanoyl-[acp] + Glycine cleavage system H <=> [Glycine cleavage system H]-N6-octanoyl-L-lysine + Acyl-carrier protein (R12428, EC 2.3.1.181). Catalysed by lipoyl(octanoyl) transferase: lipB.
(4) [Glycine cleavage system H]-N6-octanoyl-L-lysine => Dihydrolipoylprotein. [Glycine cleavage system H]-N6-octanoyl-L-lysine + [Fe-S] cluster scaffold protein carrying a [4Fe-4S]2+ cluster + 2 S-Adenosyl-L-methionine + 2 Reduced [2Fe-2S] ferredoxin + 8 H+ <=> Dihydrolipoylprotein + [Fe-S] cluster scaffold protein + 2 Hydrogen sulfide + 4 Fe2+ + 2 L-Methionine + 2 5'-Deoxyadenosine + 2 Oxidized [2Fe-2S] ferredoxin (R12424, EC 2.8.1.8). Catalysed by lipoyl synthase: lipA.

Glycine cleavage system (module M00621, complete in this genome):
(1) Glycine + Lipoylprotein <=> [Protein]-S8-aminomethyldihydrolipoyllysine + CO2 (R03425, EC 1.4.4.2). Catalysed by glycine cleavage system P protein (glycine dehydrogenase): gcvP (QI633_12845).
(2) [Protein]-S8-aminomethyldihydrolipoyllysine + Tetrahydrofolate <=> Dihydrolipoylprotein + 5,10-Methylenetetrahydrofolate + Ammonia (R04125, EC 2.1.2.10). Catalysed by glycine cleavage system T protein (aminomethyltransferase): gcvT (QI633_10355), gcvT (QI633_10840).
(3) Dihydrolipoylprotein <=> Lipoylprotein. Dihydrolipoylprotein + NAD+ <=> Lipoylprotein + NADH + H+ (R03815, EC 1.8.1.4). Catalysed by dihydrolipoyl dehydrogenase: lpdA.
(4) From the substrate of step 2: Glycine + Tetrahydrofolate => Ammonia + 5,10-Methylenetetrahydrofolate. Glycine + Tetrahydrofolate + NAD+ <=> 5,10-Methylenetetrahydrofolate + Ammonia + CO2 + NADH + H+ (R01221, EC 1.4.1.27). Catalysed by glycine cleavage system P protein (glycine dehydrogenase): gcvP; dihydrolipoyl dehydrogenase: lpdA; glycine cleavage system T protein (aminomethyltransferase): gcvT; glycine cleavage system H protein: gcvH (QI633_10350), gcvH (QI633_12820).

Further reactions:
* 2-Oxoglutarate + Thiamin diphosphate => 3-Carboxy-1-hydroxypropyl-ThPP. 2-Oxoglutarate + Thiamin diphosphate <=> 3-Carboxy-1-hydroxypropyl-ThPP + CO2 (R00621, EC 1.2.4.2). Catalysed by multifunctional 2-oxoglutarate metabolism enzyme: QI633_16455.
* 3-Carboxy-1-hydroxypropyl-ThPP + Enzyme N6-(lipoyl)lysine <=> [Dihydrolipoyllysine-residue succinyltransferase] S-succinyldihydrolipoyllysine + Thiamin diphosphate (R03316, EC 1.2.4.2). Catalysed by multifunctional 2-oxoglutarate metabolism enzyme: QI633_16455.
* Links Thiamin diphosphate + 3-Methyl-2-oxobutanoic acid and 2-Methyl-1-hydroxypropyl-ThPP. 3-Methyl-2-oxobutanoic acid + Thiamin diphosphate <=> 2-Methyl-1-hydroxypropyl-ThPP + CO2 (R07599, EC 1.2.4.4). Catalysed by 2-oxoisovalerate dehydrogenase E1 component subunit alpha: pdhA (QI633_23610).
* Links 2-Methyl-1-hydroxypropyl-ThPP + Enzyme N6-(lipoyl)lysine and Thiamin diphosphate + [Dihydrolipoyllysine-residue (2-methylpropanoyl)transferase] S-(2-methylpropanoyl)dihydrolipoyllysine. 2-Methyl-1-hydroxypropyl-ThPP + Enzyme N6-(lipoyl)lysine <=> [Dihydrolipoyllysine-residue (2-methylpropanoyl)transferase] S-(2-methylpropanoyl)dihydrolipoyllysine + Thiamin diphosphate (R07600, EC 1.2.4.4). Catalysed by 2-oxoisovalerate dehydrogenase E1 component subunit alpha: pdhA.
* Links Thiamin diphosphate + 4-Methyl-2-oxopentanoate and 3-Methyl-1-hydroxybutyl-ThPP. 4-Methyl-2-oxopentanoate + Thiamin diphosphate <=> 3-Methyl-1-hydroxybutyl-ThPP + CO2 (R07601, EC 1.2.4.4). Catalysed by 2-oxoisovalerate dehydrogenase E1 component subunit alpha: pdhA.
* Links 3-Methyl-1-hydroxybutyl-ThPP + Enzyme N6-(lipoyl)lysine and Thiamin diphosphate + [Dihydrolipoyllysine-residue (2-methylpropanoyl)transferase] S-(3-methylbutanoyl)dihydrolipoyllysine. 3-Methyl-1-hydroxybutyl-ThPP + Enzyme N6-(lipoyl)lysine <=> [Dihydrolipoyllysine-residue (2-methylpropanoyl)transferase] S-(3-methylbutanoyl)dihydrolipoyllysine + Thiamin diphosphate (R07602, EC 1.2.4.4). Catalysed by 2-oxoisovalerate dehydrogenase E1 component subunit alpha: pdhA.
* Links Thiamin diphosphate + (S)-3-Methyl-2-oxopentanoic acid and 2-Methyl-1-hydroxybutyl-ThPP. (S)-3-Methyl-2-oxopentanoic acid + Thiamin diphosphate <=> 2-Methyl-1-hydroxybutyl-ThPP + CO2 (R07603, EC 1.2.4.4). Catalysed by 2-oxoisovalerate dehydrogenase E1 component subunit alpha: pdhA.
* Links 2-Methyl-1-hydroxybutyl-ThPP + Enzyme N6-(lipoyl)lysine and Thiamin diphosphate + [Dihydrolipoyllysine-residue (2-methylpropanoyl)transferase] S-(2-methylbutanoyl)dihydrolipoyllysine. 2-Methyl-1-hydroxybutyl-ThPP + Enzyme N6-(lipoyl)lysine <=> [Dihydrolipoyllysine-residue (2-methylpropanoyl)transferase] S-(2-methylbutanoyl)dihydrolipoyllysine + Thiamin diphosphate (R07604, EC 1.2.4.4). Catalysed by 2-oxoisovalerate dehydrogenase E1 component subunit alpha: pdhA.
* [Dihydrolipoyllysine-residue succinyltransferase] S-succinyldihydrolipoyllysine => Succinyl-CoA + Enzyme N6-(dihydrolipoyl)lysine. Succinyl-CoA + Enzyme N6-(dihydrolipoyl)lysine <=> CoA + [Dihydrolipoyllysine-residue succinyltransferase] S-succinyldihydrolipoyllysine (R02570, EC 2.3.1.61). Catalysed by multifunctional 2-oxoglutarate metabolism enzyme: QI633_16455.

Modules complete in this genome:
* Glycine cleavage system (M00621)
* Pyruvate oxidation, pyruvate => acetyl-CoA (M00307)
* Lipoic acid biosynthesis, plants and bacteria, octanoyl-ACP => dihydrolipoyl-E2/H (M00881)
